Cardiolipin Biosynthesis CL(18:1(9Z)/18:1(9Z)/20:5(5Z,8Z,11Z,14Z,17Z)/20:2(11Z,14Z)) (SMP0214707)

Organism: Homo sapiens
Category: Metabolite Pathway / Metabolic

Description
Cardiolipin (CL) is an important component of the inner mitochondrial membrane where it constitutes about 20% of the total lipid composition. It is essential for the optimal function of numerous enzymes that are involved in mitochondrial energy metabolism (Wikipedia). Cardiolipin biosynthesis occurs mainly in the mitochondria, but there also exists an alternative synthesis route for CDP-diacylglycerol that takes place in the endoplasmic reticulum. This second route may supplement this pathway. All membrane-localized enzymes are coloured dark green in the image. First, dihydroxyacetone phosphate (or glycerone phosphate) from glycolysis is used by the cytosolic enzyme glycerol-3-phosphate dehydrogenase [NAD(+)] to synthesize sn-glycerol 3-phosphate. Second, the mitochondrial outer membrane enzyme glycerol-3-phosphate acyltransferase esterifies an acyl-group to the sn-1 position of sn-glycerol 3-phosphate to form 1-acyl-sn-glycerol 3-phosphate (lysophosphatidic acid or LPA). Third, the enzyme 1-acyl-sn-glycerol-3-phosphate acyltransferase converts LPA into phosphatidic acid (PA or 1,2-diacyl-sn-glycerol 3-phosphate) by esterifying an acyl-group to the sn-2 position of the glycerol backbone. PA is then transferred to the inner mitochondrial membrane to continue cardiolipin synthesis. Fourth, magnesium-dependent phosphatidate cytidylyltransferase catalyzes the conversion of PA into CDP-diacylglycerol. Fifth, CDP-diacylglycerol--glycerol-3-phosphate 3-phosphatidyltransferase synthesizes phosphatidylglycerophosphate (PGP). Sixth, phosphatidylglycerophosphatase and protein-tyrosine phosphatase dephosphorylates PGP to form phosphatidylglycerol (PG). Last, cardiolipin synthase catalyzes the synthesis of cardiolipin by transferring a phosphatidyl group from a second CDP-diacylglycerol to PG. It requires a divalent metal cation cofactor.

Proteins
Glycerol-3-phosphate dehydrogenase [NAD(+)], cytoplasmic (GPD1, P21695); 1-Acyl-sn-glycerol-3-phosphate acyltransferase epsilon (AGPAT5, Q9NUQ2); Phosphatidate cytidylyltransferase 2 (CDS2, O95674); CDP-diacylglycerol--glycerol-3-phosphate 3-phosphatidyltransferase, mitochondrial (PGS1, Q32NB8); Phosphatidylglycerophosphatase and protein-tyrosine phosphatase 1 (PTPMT1, Q8WUK0); Cardiolipin synthase (CRLS1, Q9UJA2); Glycerol-3-phosphate acyltransferase

Genes in the diagram
GPAM

Metabolites
CDP-DG(18:1(9Z)/18:1(9Z)); Coenzyme A; Cytidine monophosphate; Cytidine triphosphate; Dihydroxyacetone phosphate; Glycerol 3-phosphate; Hydrogen Ion; LysoPA(18:1(9Z)/0:0); NAD; NADH; Oleoyl-CoA; PA(18:1(9Z)/18:1(9Z)); PG(16:0/16:0); PGP(18:1(9Z)/18:1(9Z)); Phosphate; Pyrophosphate; Water

Reactions among these elements
1. Dihydroxyacetone phosphate + NADH => Glycerol 3-phosphate + NAD; catalyst: Glycerol-3-phosphate dehydrogenase [NAD(+)], cytoplasmic (GPD1)
2. Oleoyl-CoA + Glycerol 3-phosphate => Coenzyme A + LysoPA(18:1(9Z)/0:0); catalyst: Glycerol-3-phosphate acyltransferase (GPAM), glycerol-3-phosphate acyltransferase
3. LysoPA(18:1(9Z)/0:0) + Oleoyl-CoA => PA(18:1(9Z)/18:1(9Z)) + Coenzyme A; catalyst: 1-Acyl-sn-glycerol-3-phosphate acyltransferase epsilon (AGPAT5)
4. Cytidine triphosphate + PA(18:1(9Z)/18:1(9Z)) => Pyrophosphate + CDP-DG(18:1(9Z)/18:1(9Z)); catalyst: Phosphatidate cytidylyltransferase 2 (CDS2)
5. CDP-DG(18:1(9Z)/18:1(9Z)) + Glycerol 3-phosphate => PGP(18:1(9Z)/18:1(9Z)) + Cytidine monophosphate; catalyst: CDP-diacylglycerol--glycerol-3-phosphate 3-phosphatidyltransferase, mitochondrial (PGS1)

References
PMID 16678169, PMID 21173190, PMID 22409430, PMID 18238778, PMID 24549054, PMID 7772607, PMID 14702039, PMID 17974005